Fatty Acid Degradation in Rhodococcus jostii RHA1
Subsystem of KBase model GCF_000014565.1, a genome-scale metabolic model of Rhodococcus jostii RHA1. It holds 7 reactions and 68 genes.
The model file names no subsystems; reactions are grouped by the subsystem or pathway that their identifiers have in BiGG, VMH, KEGG or MetaCyc, so a group may be only a fragment of its pathway.

reaction | equation | compartment | EC | gene rule | PMID
(S)-3-Hydroxybutanoyl-CoA:NAD+ oxidoreductase | NAD + (S)-3-Hydroxybutyryl-CoA <-> NADH + H+ + Acetoacetyl-CoA | cytosol | 1.1.1.211, 1.1.1.35 | RHA1_RS16455 and RHA1_RS02015 and RHA1_RS11195 and RHA1_RS24950 and RHA1_RS29885 and RHA1_RS20445 and RHA1_RS19180 and RHA1_RS10350 and RHA1_RS33495 | -
Acetyl-CoA:acetyl-CoA C-acetyltransferase | 2 Acetyl-CoA <-> CoA + Acetoacetyl-CoA | cytosol | 2.3.1.9 | RHA1_RS20440 or (RHA1_RS39585 and RHA1_RS09115 and RHA1_RS13320 and RHA1_RS24775 and RHA1_RS13945 and RHA1_RS07885 and RHA1_RS25705 and RHA1_RS25445 and RHA1_RS07060 and RHA1_RS19175 and RHA1_RS28520 and RHA1_RS01960 and RHA1_RS22430 and RHA1_RS11200 and RHA1_RS18885 and RHA1_RS16450 and RHA1_RS39610 and RHA1_RS22855 and RHA1_RS16800 and RHA1_RS27040 and RHA1_RS42210 and RHA1_RS33500) or (RHA1_RS39585 and RHA1_RS01975 and RHA1_RS09115 and RHA1_RS13320 and RHA1_RS29880 and RHA1_RS13945 and RHA1_RS07885 and RHA1_RS25705 and RHA1_RS25445 and RHA1_RS07060 and RHA1_RS19175 and RHA1_RS28520 and RHA1_RS06490 and RHA1_RS22430 and RHA1_RS11200 and RHA1_RS18885 and RHA1_RS16450 and RHA1_RS12310 and RHA1_RS14715 and RHA1_RS16800 and RHA1_RS27040 and RHA1_RS42210 and RHA1_RS43660 and RHA1_RS13285) | -
acyl-CoA dehydrogenase (octanoyl-CoA) | NADH + H+ + (2E)-Octenoyl-CoA -> NAD + Octanoyl-CoA | cytosol | - | RHA1_RS24755 | -
acyl-CoA dehydrogenase (tetradecanoyl-CoA) | NADH + H+ + (2E)-Tetradecenoyl-CoA -> NAD + Myristoyl-CoA | cytosol | - | RHA1_RS24755 | -
(S)-3-Hydroxybutanoyl-CoA 3-epimerase | (S)-3-Hydroxybutyryl-CoA <-> (R)-3-Hydroxybutanoyl-CoA | cytosol | 5.1.2.3 | RHA1_RS02015 and RHA1_RS33495 and RHA1_RS29885 and RHA1_RS20445 | -
(S)-3-Hydroxybutanoyl-CoA hydro-lyase | (S)-3-Hydroxybutyryl-CoA <-> H2O + Crotonyl-CoA | cytosol | 4.2.1.-, 4.2.1.17, 4.2.1.55 | RHA1_RS11160 and RHA1_RS20660 and RHA1_RS21405 and RHA1_RS15735 and RHA1_RS17515 and RHA1_RS39580 and RHA1_RS42215 and RHA1_RS24620 and RHA1_RS42685 and RHA1_RS29895 and RHA1_RS31855 and RHA1_RS35780 and RHA1_RS13130 and RHA1_RS09425 and RHA1_RS31560 and RHA1_RS33495 and RHA1_RS40215 and RHA1_RS19170 and RHA1_RS19160 and RHA1_RS32660 and RHA1_RS07310 and RHA1_RS22405 and RHA1_RS14940 and RHA1_RS11175 and RHA1_RS11265 and RHA1_RS42200 and RHA1_RS20675 | -
Butanoyl-CoA:oxygen 2-oxidoreductase | Crotonyl-CoA + FADH2 -> FAD + H+ + Butyryl-CoA | cytosol | 1.3.3.6, 1.3.8.1, 1.3.99.- | RHA1_RS29805 and RHA1_RS09405 | -

Genes: RHA1_RS16455, RHA1_RS02015, RHA1_RS11195, RHA1_RS24950, RHA1_RS29885, RHA1_RS20445, RHA1_RS19180, RHA1_RS10350, RHA1_RS33495, RHA1_RS20440, RHA1_RS39585, RHA1_RS09115, RHA1_RS13320, RHA1_RS24775, RHA1_RS13945, RHA1_RS07885, RHA1_RS25705, RHA1_RS25445, RHA1_RS07060, RHA1_RS19175, RHA1_RS28520, RHA1_RS01960, RHA1_RS22430, RHA1_RS11200, RHA1_RS18885, RHA1_RS16450, RHA1_RS39610, RHA1_RS22855, RHA1_RS16800, RHA1_RS27040, RHA1_RS42210, RHA1_RS33500, RHA1_RS01975, RHA1_RS29880, RHA1_RS06490, RHA1_RS12310, RHA1_RS14715, RHA1_RS43660, RHA1_RS13285, RHA1_RS24755, RHA1_RS29805, RHA1_RS09405, RHA1_RS11160, RHA1_RS20660, RHA1_RS21405, RHA1_RS15735, RHA1_RS17515, RHA1_RS39580, RHA1_RS42215, RHA1_RS24620, RHA1_RS42685, RHA1_RS29895, RHA1_RS31855, RHA1_RS35780, RHA1_RS13130, RHA1_RS09425, RHA1_RS31560, RHA1_RS40215, RHA1_RS19170, RHA1_RS19160, RHA1_RS32660, RHA1_RS07310, RHA1_RS22405, RHA1_RS14940, RHA1_RS11175, RHA1_RS11265, RHA1_RS42200, RHA1_RS20675